SRR9275002.asm1 (Gibbons-Lab/2021_microbiome_course_data): Murein Recycling
Organism: an organism or community that the file does not name
13 reactions and 8 genes.
The model file names no subsystems; reactions are grouped by the subsystem or pathway that their identifiers have in BiGG, VMH, KEGG or MetaCyc, so a group may be only a fragment of its pathway.

reaction | equation | compartment | EC | gene rule | PMID
N-acetylglucosamine kinase | N-Acetyl-D-glucosamine + ATP => N-Acetyl-D-glucosamine 6-phosphate + ADP + H+ | cytosol | 2.7.1.59 | - | -
D-alanine-D-alanine dipeptidase | D-Alanyl-D-alanine + H2O => 2 D-Alanine | cytosol | 3.4.13.22 | k141_87_5 | -
L-alanyl-gamma-L-glutamate peptidase | L-alanine-L-glutamate + H2O => L-Alanine + L-Glutamate | cytosol | 3.4.13.18 | - | -
Murein D,D-endopeptidase (murein3px4p) (periplasm) | H2O + Two disacharide linked murein units, tripeptide crosslinked tetrapeptide (A2pm->D-ala) (middle of chain) => Two linked disacharide tetrapeptide and tripeptide murein units (uncrosslinked, middle of chain) | periplasm | - | - | -
Murein lytic transglycosylase (murein4p3p) (periplasm) | Two linked disacharide tetrapeptide and tripeptide murein units (uncrosslinked, middle of chain) => N-Acetyl-D-glucosamine(anhydrous)N-Acetylmuramyl-tripeptide + N-Acetyl-D-glucosamine(anhydrous)N-Acetylmuramyl-tetrapeptide | periplasm | - | - | -
N-Acetyl-D-glucosamine(anhydrous)N-Acetylmuramyl-tripeptide amidase (periplasm) | N-Acetyl-D-glucosamine(anhydrous)N-Acetylmuramyl-tripeptide + H2O => L-alanine-D-glutamate-meso-2,6-diaminoheptanedioate + N-Acetyl-D-glucosamine(anhydrous)N-Acetylmuramic acid | periplasm | - | - | -
Tripeptide (LalaDgluMdap) transport via ABC system (periplasm) | L-alanine-D-glutamate-meso-2,6-diaminoheptanedioate [periplasm] + ATP [cytosol] + H2O [cytosol] => L-alanine-D-glutamate-meso-2,6-diaminoheptanedioate [cytosol] + ADP [cytosol] + H+ [cytosol] + Phosphate [cytosol] | several | - | k141_66_133 or (k141_33_5 and k141_47_50 and k141_47_53) or (k141_33_5 and k141_47_50 and k141_66_133) or (k141_33_5 and k141_66_133 and k141_66_95) or (k141_47_49 and k141_47_50 and k141_66_133) | -
UDP-N-acetylmuramate:L-alanyl-gamma-D-glutamyl-meso-diaminopimelate ligase | L-alanine-D-glutamate-meso-2,6-diaminoheptanedioate + ATP + UDP-N-acetylmuramate => ADP + H+ + Phosphate + UDP-N-acetylmuramoyl-L-alanyl-D-gamma-glutamyl-meso-2,6-diaminopimelate | cytosol | - | k141_66_149 | -
N-Acetyl-D-glucosamine(anhydrous)N-Acetylmuramyl-tetrapeptide amidase (periplasm) | N-Acetyl-D-glucosamine(anhydrous)N-Acetylmuramyl-tetrapeptide + H2O => L-alanine-D-glutamate-meso-2,6-diaminoheptanedioate-D-alanine + N-Acetyl-D-glucosamine(anhydrous)N-Acetylmuramic acid | periplasm | - | - | -
Tetrapeptide (LalaDgluMdapDala) transport via ABC system (periplasm) | L-alanine-D-glutamate-meso-2,6-diaminoheptanedioate-D-alanine [periplasm] + ATP [cytosol] + H2O [cytosol] => L-alanine-D-glutamate-meso-2,6-diaminoheptanedioate-D-alanine [cytosol] + ADP [cytosol] + H+ [cytosol] + Phosphate [cytosol] | several | - | k141_66_133 or (k141_47_50 and k141_66_133) or (k141_47_49 and k141_47_50 and k141_47_53) or (k141_47_49 and k141_47_50 and k141_66_133) or (k141_47_49 and k141_66_133 and k141_66_95) | -
UDP-N-acetylmuramate:L-alanyl-gamma-D-glutamyl-meso-diaminopimelate-D-alanine ligase | L-alanine-D-glutamate-meso-2,6-diaminoheptanedioate-D-alanine + ATP + UDP-N-acetylmuramate => ADP + H+ + Phosphate + UDP-N-acetylmuramoyl-L-alanyl-D-gamma-glutamyl-meso-2,6-diaminopimelate-D-alanine | cytosol | - | k141_66_149 | -
UDP-N-acetylmuramoyl-L-alanyl-D-gamma-glutamyl-meso-2,6-diaminopimelate-D-alanine L,D-carboxypeptidase | H2O + UDP-N-acetylmuramoyl-L-alanyl-D-gamma-glutamyl-meso-2,6-diaminopimelate-D-alanine => D-Alanine + UDP-N-acetylmuramoyl-L-alanyl-D-gamma-glutamyl-meso-2,6-diaminopimelate | cytosol | - | - | -
Murein L,D-endopeptidase (murein5px3p) (periplasm) | H2O + Two disacharide linked murein units, pentapeptide corsslinked tripeptide (A2pm->A2pm) (middle of chain) => Two linked disacharide pentapeptide and tripeptide murein units (uncrosslinked, middle of chain) | periplasm | - | - | -